tetradecanoate biosynthesis (mitochondria) in an organism or community that the file does not name
Subsystem of output_orthofinder_from_IAI1 (PaulineGHG/aucomana), a genome-scale metabolic model of an organism or community that the file does not name. It holds 12 reactions and 2 genes.

1. acetoacetyl-[acyl-carrier protein] reductase (RXN-9514)
   an acetoacetyl-[acp] + NADPH + H+ → a (3R)-3-hydroxybutanoyl-[acp] + NADP+  (cytosol)
   Genes: UTI89_C1218

2. (3R)-3-hydroxybutanoyl-[acyl-carrier-protein] hydratase (4.2.1.58-RXN)
   a (3R)-3-hydroxybutanoyl-[acp] → H2O + a (2E)-but-2-enoyl-[acp]  (cytosol)
   Genes: UTI89_C1019

3. 3-hydroxyhexanoyl-[acyl-carrier protein] reductase (RXN-9518)
   a 3-oxohexanoyl-[acp] + NADPH + H+ → a (3R)-3-hydroxyhexanoyl-[acp] + NADP+  (cytosol)
   Genes: UTI89_C1218

4. beta-hydroxydecanoyl thioester dehydrase (RXN-9520)
   a (3R)-3-hydroxyhexanoyl-[acp] → a (2E)-hex-2-enoyl-[acp] + H2O  (cytosol)
   Genes: UTI89_C1019

5. 3-oxo-octanoyl-[acyl-carrier protein] reductase (RXN-9524)
   a 3-oxooctanoyl-[acp] + H+ + NADPH → NADP+ + a (3R)-3-hydroxyoctanoyl-[acp]  (cytosol)
   Genes: UTI89_C1218

6. beta-hydroxydecanoyl thioester dehydrase (4.2.1.59-RXN)
   a (3R)-3-hydroxyoctanoyl-[acp] → a (2E)-oct-2-enoyl-[acp] + H2O  (cytosol)
   Genes: UTI89_C1019

7. 3-oxo-decanoyl-[acyl-carrier protein] reductase (RXN-9528)
   a 3-oxodecanoyl-[acp] + NADPH + H+ → a (3R)-3-hydroxydecanoyl-[acp] + NADP+  (cytosol)
   Genes: UTI89_C1218

8. beta-hydroxydecanoyl thioester dehydrase (RXN-9655)
   a (3R)-3-hydroxydecanoyl-[acp] → a (2E)-dec-2-enoyl-[acp] + H2O  (cytosol)
   Genes: UTI89_C1019

9. 3-oxo-dodecanoyl-[acyl-carrier protein] reductase (RXN-9532)
   a 3-oxododecanoyl-[acp] + NADPH + H+ → a (3R)-3-hydroxydodecanoyl-[acp] + NADP+  (cytosol)
   Genes: UTI89_C1218

10. beta-hydroxydecanoyl thioester dehydrase (RXN-9533)
   a (3R)-3-hydroxydodecanoyl-[acp] → a (2E)-dodec-2-enoyl-[acp] + H2O  (cytosol)
   Genes: UTI89_C1019

11. 3-oxo-meristoyl-[acyl-carrier protein] reductase (RXN-9536)
   H+ + a 3-oxotetradecanoyl-[acp] + NADPH → a (3R)-3-hydroxytetradecanoyl-[acp] + NADP+  (cytosol)
   Genes: UTI89_C1218

12. beta-hydroxydecanoyl thioester dehydrase (RXN-9537)
   a (3R)-3-hydroxytetradecanoyl-[acp] → a (2E)-tetradec-2-enoyl-[acp] + H2O  (cytosol)
   Genes: UTI89_C1019